Cysteine and methionine metabolism in Synechococcus sp. (strain WH7803)
Subsystem of Path2Models BMID000000140603, a genome-scale metabolic model of Synechococcus sp. (strain WH7803). It holds 32 reactions and 22 genes.
The model assigns no subsystems; reactions are grouped by the KEGG pathway of their KEGG reaction, so a group may be only a fragment of its pathway. Arrows are two-way because the pipeline did not curate directions.

1. ATP:L-aspartate 4-phosphotransferase (MNXR861_i), EC 2.7.2.4
   ATP + L-aspartate(1-) ⇌ 4-phosphonato-L-aspartic acid(2-) + ADP  (intracellular)
   Genes: SynWH7803_0081

2. L-Aspartate-4-semialdehyde:NADP+ oxidoreductase (phosphorylating) (MNXR832_i), EC 1.2.1.11
   H(+) + 4-phosphonato-L-aspartic acid(2-) + NADPH ⇌ L-aspartate 4-semialdehyde + NADP(+) + phosphate  (intracellular)
   Genes: SynWH7803_0072

3. L-Homoserine:NAD+ oxidoreductase (MNXR3044_i), EC 1.1.1.3
   H(+) + NADH(2-) + L-aspartate 4-semialdehyde ⇌ L-homoserine zwitterion + NAD(+)  (intracellular)
   Genes: SynWH7803_1606

4. L-homoserine:NADP+ oxidoreductase (MNXR3045_i), EC 1.1.1.3
   H(+) + L-aspartate 4-semialdehyde + NADPH ⇌ L-homoserine zwitterion + NADP(+)  (intracellular)
   Genes: SynWH7803_1606

5. Succinyl-CoA:L-homoserine O-succinyltransferase (MNXR3051_i), EC 2.3.1.46
   CoA + O-succinyl-L-homoserinate(1-) ⇌ L-homoserine zwitterion + succinyl-CoA(5-)  (intracellular)
   Genes: SynWH7803_1408

6. S-methyl-5-thio-D-ribulose-1-phosphate hydro-lyase (MNXR3469_i), EC 4.2.1.109
   H2O + 5-(methylsulfanyl)-2,3-dioxopentyl phosphate(2-) ⇌ S-methyl-5-thio-D-ribulose 1-phosphate(2-)  (intracellular)
   Genes: SynWH7803_0538

7. 5-Methylthio-5-deoxy-D-ribose-1-phosphate ketol-isomerase (MNXR3650_i), EC 5.3.1.23
   S-methyl-5-thio-alpha-D-ribose 1-phosphate(2-) ⇌ S-methyl-5-thio-D-ribulose 1-phosphate(2-)  (intracellular)
   Genes: SynWH7803_2144

8. S-methyl-5'-thioadenosine:phosphate S-methyl-5-thio-alpha-D-ribosyl-transferase (MNXR3639_i), EC 2.4.2.28
   adenine + S-methyl-5-thio-alpha-D-ribose 1-phosphate(2-) ⇌ 5'-S-methyl-5'-thioadenosine + phosphate  (intracellular)
   Genes: SynWH7803_1250

9. S-adenosylmethioninamine:putrescine 3-aminopropyltransferase (MNXR4892_i), EC 2.5.1.16
   H(+) + spermidine(3+) + 5'-S-methyl-5'-thioadenosine ⇌ putrescine + S-adenosylmethioninaminium  (intracellular)
   Genes: SynWH7803_1192 or SynWH7803_2453

10. S-adenosyl-L-methionine carboxy-lyase [(5-deoxy-5-adenosyl)(3-aminopropyl)methylsulfonium-forming] (MNXR484_i), EC 4.1.1.50
   H(+) + S-adenosyl-L-methionine ⇌ CO(2) + S-adenosylmethioninaminium  (intracellular)
   Genes: SynWH7803_0451

11. S-adenosylmethioninamine:spermidine 3-aminopropyltransferase (MNXR4895_i), EC 2.5.1.16, 2.5.1.22
   H(+) + 5'-S-methyl-5'-thioadenosine + spermine(4+) ⇌ spermidine(3+) + S-adenosylmethioninaminium  (intracellular)
   Genes: SynWH7803_1192 or SynWH7803_2453

12. S-Adenosyl-L-homocysteine hydrolase (MNXR578_i), EC 3.3.1.1
   S-adenosyl-L-homocysteine + H2O ⇌ homocysteine zwitterion + adenosine  (intracellular)
   Genes: SynWH7803_0169

13. 5-Methyltetrahydrofolate:L-homocysteine S-methyltransferase (MNXR3495_i), EC 2.1.1.13, 2.1.1.14
   L-methionine zwitterion + (6S)-5,6,7,8-tetrahydrofolate ⇌ homocysteine zwitterion + 5-methyltetrahydrofolate(2-)  (intracellular)
   Genes: SynWH7803_1277

14. O4-succinyl-L-homoserine:hydrogen sulfide S-(3-amino-3-carboxypropyl)transferase (MNXR32404_i), EC 2.5.1.-, 2.5.1.48, 4.2.99.9
   O-succinyl-L-homoserinate(1-) + hydrogen sulfide ⇌ homocysteine zwitterion + succinate(2-)  (intracellular)
   Genes: SynWH7803_0586 or SynWH7803_0587

15. O-acetyl-L-homoserine acetate-lyase (L-homocysteine forming) (MNXR14935_i), EC 2.5.1.49
   H(+) + thioredoxin + trioxidosulfanidosulfate(1-) + O-acetyl-L-homoserine zwitterion ⇌ homocysteine zwitterion + thioredoxin disulfide + acetate + HSO(3)(-)  (intracellular)
   Genes: SynWH7803_0586 or SynWH7803_0587 or SynWH7803_1407

16. O3-acetyl-L-serine:hydrogen-sulfide 2-amino-2-carboxyethyltransferase (MNXR30965_i), EC 2.5.1.47, 2.5.1.49, 2.5.1.65, 4.2.99.8
   acetate + L-cysteine zwitterion ⇌ O-acetyl-L-serine zwitterion + hydrogen sulfide  (intracellular)
   Genes: SynWH7803_0585 or SynWH7803_2234

17. acetyl-CoA:L-serine O-acetyltransferase (MNXR4808_i), EC 2.3.1.30
   CoA + O-acetyl-L-serine zwitterion ⇌ acetyl-CoA(4-) + L-serine  (intracellular)
   Genes: SynWH7803_0142

18. O-acetyl-L-homoserine:hydrogen sulfide S-(3-amino-3-carboxypropyl)transferase (MNXR30666_i), EC 2.5.1.49, 4.2.99.10, 4.2.99.8
   O-acetyl-L-homoserine zwitterion + hydrogen sulfide ⇌ homocysteine zwitterion + acetate  (intracellular)
   Genes: SynWH7803_1407 or SynWH7803_0586 or SynWH7803_0587

19. O-Acetyl-L-homoserine succinate-lyase (adding cysteine) (MNXR3488_i), EC 2.5.1.48, 2.5.1.49, 4.2.99.9
   H(+) + acetate + L-cystathionine dizwitterion ⇌ L-cysteine zwitterion + O-acetyl-L-homoserine zwitterion  (intracellular)
   Genes: SynWH7803_0586 or SynWH7803_0587

20. L-cysteine:2-oxoglutarate aminotransferase (MNXR1357_i), EC 2.6.1.1
   2-oxoglutarate + L-cysteine zwitterion ⇌ 3-mercaptopyruvate + glutamate(1-)  (intracellular)
   Genes: SynWH7803_1472

21. L-Cysteine:2-oxoglutarate aminotransferase (MNXR30967_i), EC 2.6.1.1, 2.6.1.3
   2-oxoglutarate + L-cysteine zwitterion ⇌ 3-mercaptopyruvate + L-glutamate  (intracellular)
   Genes: SynWH7803_1472

22. L-cysteate:2-oxoglutarate aminotransferase (MNXR31786_i), EC 2.6.1.1
   2-oxoglutarate + L-cysteate(1-) ⇌ 3-sulfonatopyruvate(2-) + L-glutamate  (intracellular)
   Genes: SynWH7803_1472

23. 3-sulfino-L-alanine:2-oxoglutarate aminotransferase (MNXR54915_i), EC 2.6.1.-, 2.6.1.1
   2-oxoglutarate + 3-sulfino-L-alanine ⇌ 3-sulfinyl-pyruvate + L-glutamate  (intracellular)
   Genes: SynWH7803_1472

24. O-Succinyl-L-homoserine succinate-lyase (adding cysteine) (MNXR4843_i), EC 2.5.1.48, 4.2.99.9
   H(+) + succinate(2-) + L-cystathionine dizwitterion ⇌ L-cysteine zwitterion + O-succinyl-L-homoserinate(1-)  (intracellular)
   Genes: SynWH7803_0586 or SynWH7803_0587

25. O-Succinyl-L-homoserine succinate-lyase (deaminating; 2-oxobutanoate-forming) (MNXR4845_i), EC 2.5.1.48, 4.2.99.9
   H(+) + H2O + O-succinyl-L-homoserinate(1-) ⇌ 2 H(+) + NH4(+) + 2-oxobutanoate + succinate(2-)  (intracellular)
   Genes: SynWH7803_0586 or SynWH7803_0587

26. S-Adenosyl-L-methionine:L-homocysteine S-methyltransferase (MNXR2929_i), EC 2.1.1.-, 2.1.1.10
   H(+) + S-adenosyl-L-homocysteine + L-methionine zwitterion ⇌ homocysteine zwitterion + S-adenosyl-L-methionine  (intracellular)
   Genes: SynWH7803_1277

27. ATP:L-methionine S-adenosyltransferase (MNXR3487_i), EC 2.5.1.6
   H2O + ATP + L-methionine zwitterion ⇌ diphosphate(3-) + S-adenosyl-L-methionine + phosphate  (intracellular)
   Genes: SynWH7803_0513

28. Trimethylaminoacetate:L-homosysteine S-methyltransferase (MNXR949_i), EC 2.1.1.5
   homocysteine zwitterion + betaine ⇌ N,N-dimethylglycine zwitterion + L-methionine zwitterion  (intracellular)
   Genes: SynWH7803_1277

29. 5-Methyltetrahydropteroyltri-L-glutamate:L-homocysteine S-methyltransferase (MNXR7613_i), EC 2.1.1.14
   homocysteine zwitterion + 5-methyltetrahydropteroyltri-L-glutamate(4-) ⇌ tetrahydropteroyltri-L-glutamate(4-) + L-methionine zwitterion  (intracellular)
   Genes: SynWH7803_1277

30. 2-hydroxy-5-(methylthio)-3-oxopent-1-enyl phosphate phosphohydrolase (MNXR57244_i), EC 3.1.3.77, 3.1.3.87
   H2O + 5-(methylsulfanyl)-2,3-dioxopentyl phosphate(2-) ⇌ H(+) + 1,2-dihydroxy-3-keto-5-methylthiopentene + phosphate  (intracellular)
   Genes: SynWH7803_0537

31. 1,2-dihydroxy-5-(methylthio)pent-1-en-3-one:oxygen oxidoreductase (formate-forming) (MNXR57228_i), EC 1.13.11.54
   H(+) + 4-methylthio-2-oxobutanoate + formate ⇌ dioxygen + 1,2-dihydroxy-3-keto-5-methylthiopentene  (intracellular)
   Genes: SynWH7803_0560

32. 1,2-dihydroxy-5-(methylthio)pent-1-en-3-one:oxygen oxidoreductase (formate- and CO-forming) (MNXR60401_i), EC 1.13.11.53
   H(+) + dioxygen + 1,2-dihydroxy-3-keto-5-methylthiopentene ⇌ H(+) + 3-(methylthio)propionate + carbon monoxide(1+) + formate  (intracellular)
   Genes: SynWH7803_0560

Genes: SynWH7803_0081, SynWH7803_0072, SynWH7803_1606, SynWH7803_0560, SynWH7803_0538, SynWH7803_2144, SynWH7803_1250, SynWH7803_1192, SynWH7803_2453, SynWH7803_0451, SynWH7803_1277, SynWH7803_0513, SynWH7803_0169, SynWH7803_0586, SynWH7803_0587, SynWH7803_0537, SynWH7803_0585, SynWH7803_2234, SynWH7803_0142, SynWH7803_1472, SynWH7803_1408, SynWH7803_1407